A KEGG organism pathway
Organism: Acinetobacter sp. TGL-Y2 (Prokaryotes > Bacteria > other Gammaproteobacteria > Acinetobacter)
Derived from the reference map by orthology, which does not show that the pathway is active here.

[Reactions]
* 3-Hydroxyanthranilate => Cinnavalininate. 2 3-Hydroxyanthranilate + 4 Oxygen <=> Cinnavalininate + 2 Superoxide + 2 Hydrogen peroxide + 2 H+ (R02670, EC 1.11.1.6). Catalysed by catalase: AMD27_01940, katE (AMD27_07705), AMD27_15575.
* Indole-3-acetaldehyde => Indole-3-acetate. Indole-3-acetaldehyde + NAD+ + H2O <=> Indole-3-acetate + NADH + H+ (R02678, EC 1.2.1.3). Catalysed by aldehyde dehydrogenase (NAD+): AMD27_06735.
* (Indol-3-yl)acetamide => Indole-3-acetate. (Indol-3-yl)acetamide + H2O <=> Indole-3-acetate + Ammonia (R03096, EC 3.5.1.4). Catalysed by amidase: amiE (AMD27_03690).
* 2-Oxoadipate => Glutaryl-CoA. 2-Oxoadipate + CoA + NAD+ <=> Glutaryl-CoA + CO2 + NADH + H+ (R01933, EC 1.2.1.-). Catalysed by dihydrolipoyl dehydrogenase: AMD27_04670, AMD27_13710; 2-oxoglutarate dehydrogenase E2 component (dihydrolipoamide succinyltransferase): AMD27_04665.
* Crotonoyl-CoA => (S)-3-Hydroxybutanoyl-CoA. (S)-3-Hydroxybutanoyl-CoA <=> Crotonoyl-CoA + H2O (R03026, EC 4.2.1.17). Catalysed by enoyl-CoA hydratase: AMD27_09430; 3-hydroxyacyl-CoA dehydrogenase / enoyl-CoA hydratase / 3-hydroxybutyryl-CoA epimerase: AMD27_03115; 3-hydroxyacyl-CoA dehydrogenase / enoyl-CoA hydratase / 3-hydroxybutyryl-CoA epimerase / enoyl-CoA isomerase: fadB (AMD27_01340), AMD27_05720.
* (S)-3-Hydroxybutanoyl-CoA => Acetoacetyl-CoA. (S)-3-Hydroxybutanoyl-CoA + NAD+ <=> Acetoacetyl-CoA + NADH + H+ (R01975, EC 1.1.1.35). Catalysed by 3-hydroxyacyl-CoA dehydrogenase / enoyl-CoA hydratase / 3-hydroxybutyryl-CoA epimerase: AMD27_03115; 3-hydroxyacyl-CoA dehydrogenase / enoyl-CoA hydratase / 3-hydroxybutyryl-CoA epimerase / enoyl-CoA isomerase: fadB, AMD27_05720.
* Acetoacetyl-CoA => Acetyl-CoA. 2 Acetyl-CoA <=> CoA + Acetoacetyl-CoA (R00238, EC 2.3.1.9). Catalysed by acetyl-CoA C-acetyltransferase: AMD27_03120, AMD27_07140, AMD27_10810, AMD27_12810.
* 5-Hydroxyindoleacetaldehyde => 5-Hydroxyindoleacetate. 5-Hydroxyindoleacetaldehyde + NAD+ + H2O <=> 5-Hydroxyindoleacetate + H+ + NADH (R04903, EC 1.2.1.3). Catalysed by aldehyde dehydrogenase (NAD+): AMD27_06735.

The pathway described above: Tryptophan metabolism - Acinetobacter sp. TGL-Y2
KEGG pathway acv00380
Class: Metabolism > Amino acid metabolism
